Psychrobacter_sp__S40_bc35__testmultiplegenomes_RAST_fbamodel_SEED_model (TheMEMOLab/SalmonMicrobialGenomeAtlas_SMGA): Amino sugar and nucleotide sugar metabolism
Organism: Psychrobacter sp.
6 reactions and 7 genes.
The model file names no subsystems; reactions are grouped by the subsystem or pathway that their identifiers have in BiGG, VMH, KEGG or MetaCyc, so a group may be only a fragment of its pathway.

1. UDP-N-acetylmuramate:NADP+ oxidoreductase, EC 1.1.1.158, 1.3.1.98
   NADP + UDP-MurNAc <-> NADPH + H+ + UDP-N-acetylglucosamine enolpyruvate  (cytosol_0)
   Genes: Psychrobacter_sp._S40_bc35__testmultiplegenomes.RAST.CDS.2411

2. chitobiose N acetylglucosaminohydrolase, EC 3.2.1.52
   H2O + Chitobiose -> 2 N-Acetyl-D-glucosamine  (cytosol_0)
   Genes: Psychrobacter_sp._S40_bc35__testmultiplegenomes.RAST.CDS.1424

3. Acetyl-CoA:D-glucosamine-1-phosphate N-acetyltransferase, EC 2.3.1.157
   Acetyl-CoA + D-Glucosamine1-phosphate -> CoA + H+ + N-Acetyl-D-glucosamine1-phosphate  (cytosol_0)
   Genes: Psychrobacter_sp._S40_bc35__testmultiplegenomes.RAST.CDS.849 and Psychrobacter_sp._S40_bc35__testmultiplegenomes.RAST.CDS.849

4. UTP:N-acetyl-alpha-D-glucosamine-1-phosphate uridylyltransferase, EC 2.7.7.23
   UTP + N-Acetyl-D-glucosamine1-phosphate -> PPi + UDP-N-acetylglucosamine  (cytosol_0)
   Genes: Psychrobacter_sp._S40_bc35__testmultiplegenomes.RAST.CDS.849 and Psychrobacter_sp._S40_bc35__testmultiplegenomes.RAST.CDS.849

5. Phosphoenolpyruvate UDP N acetyl D glucosamine 1 carboxyvinyl transferase, EC 2.5.1.7
   UDP-N-acetylglucosamine + Phosphoenolpyruvate -> Phosphate + UDP-N-acetylglucosamine enolpyruvate  (cytosol_0)
   Genes: Psychrobacter_sp._S40_bc35__testmultiplegenomes.RAST.CDS.580 or Psychrobacter_sp._S40_bc35__testmultiplegenomes.RAST.CDS.581

6. D-Glucosamine 1-phosphate 1,6-phosphomutase, EC 5.4.2.10
   D-Glucosamine1-phosphate <-> D-Glucosamine phosphate  (cytosol_0)
   Genes: Psychrobacter_sp._S40_bc35__testmultiplegenomes.RAST.CDS.2320 or Psychrobacter_sp._S40_bc35__testmultiplegenomes.RAST.CDS.2319

Genes: Psychrobacter_sp._S40_bc35__testmultiplegenomes.RAST.CDS.2411, Psychrobacter_sp._S40_bc35__testmultiplegenomes.RAST.CDS.580, Psychrobacter_sp._S40_bc35__testmultiplegenomes.RAST.CDS.581, Psychrobacter_sp._S40_bc35__testmultiplegenomes.RAST.CDS.1424, Psychrobacter_sp._S40_bc35__testmultiplegenomes.RAST.CDS.849, Psychrobacter_sp._S40_bc35__testmultiplegenomes.RAST.CDS.2320, Psychrobacter_sp._S40_bc35__testmultiplegenomes.RAST.CDS.2319